lupulone and humulone biosynthesis in Escherichia coli str. K-12 substr. MG1655
Subsystem of results_no_weight_file (opencobra/cobratoolbox), a genome-scale metabolic model of Escherichia coli str. K-12 substr. MG1655. It holds 3 reactions.
The model file names no subsystems; reactions are grouped by the subsystem or pathway that their identifiers have in BiGG, VMH, KEGG or MetaCyc, so a group may be only a fragment of its pathway.

reaction | equation | compartment | EC | gene rule | PMID
R05331: Isovaleryl-CoA:malonyl-CoA acyltransferase | 3 Malonyl CoA C24H33N7O19P3S + Isovaleryl-CoA <=> 3 CO2 + 4 Coenzyme A + 3-Methyl-1-(2,4,6-trihydroxyphenyl)butan-1-one | cytosol | - | - | -
R05331_e: Isovaleryl-CoA:malonyl-CoA acyltransferase | 3 Malonyl CoA C24H33N7O19P3S + Isovaleryl-CoA <=> 3 CO2 + 4 Coenzyme A + 3-Methyl-1-(2,4,6-trihydroxyphenyl)butan-1-one | extracellular space | - | - | -
R05331_p: Isovaleryl-CoA:malonyl-CoA acyltransferase | 3 Malonyl CoA C24H33N7O19P3S + Isovaleryl-CoA <=> 3 CO2 + 4 Coenzyme A + 3-Methyl-1-(2,4,6-trihydroxyphenyl)butan-1-one | periplasm | - | - | -